Reactions with no subsystem in Vibrio natriegens (part 4 of 4)
Subsystem of Vibrio Natriegens GEM (stelmo/VibrioNatriegens), a genome-scale metabolic model of Vibrio natriegens. It holds 790 reactions and 552 genes.

575. S-(5-deoxy-D-ribos-5-yl)-L-homocysteine homocysteine-lyase [(4S)-4,5-dihydroxypentan-2,3-dione-forming], EC 4.4.1.21
   S-(5-deoxy-D-ribos-5-yl)-L-homocysteine -> (S)-4,5-dihydroxypentane-2,3-dione + L-homocysteine  (cytosol)
   Genes: luxS

576. S-adenoylhomocysteine hydrolase, EC 3.13.2.1
   H2O + S-adenosyl-L-homocysteine -> adenosine + L-homocysteine  (cytosol)

577. adenosine aminohydrolase, EC 3.5.4.4
   H2O + H(+) + adenosine -> inosine + NH4(+)  (cytosol)
   Genes: add

578. ATP:inosine 5'-phosphotransferase, EC 2.7.1.73
   inosine + ATP -> H(+) + ADP + IMP  (cytosol)
   Genes: gsk or gsk

579. IMP 1,2-hydrolase (decyclizing), EC 3.5.4.10
   H2O + IMP <-> 5-formamido-1-(5-phospho-D-ribosyl)imidazole-4-carboxamide  (cytosol)
   Genes: purH

580. inosine 5'-monophosphate phosphohydrolase, EC 3.1.3.99
   H2O + IMP -> inosine + phosphate  (cytosol)
   Genes: ushA or ushA or surE or ushA or surE

581. butyryl-[acyl-carrier protein]:malonyl-[acyl-carrier-protein] C-acyltransferase (decarboxylating)
   H(+) + O-(S-malonylpantetheine-4'-phosphoryl)-L-serine residue + O-(S-butanoylpantetheine-4'-phosphoryl)-L-serine residue -> CO2 + O-(pantetheine-4'-phosphoryl)-L-serine residue + O-(S-3-oxohexanoylpantetheine-4'-phosphoryl)-L-serine residue  (cytosol)
   Genes: fabF or fabB

582. (S)-malate:FAD oxidoreductase, EC 1.1.5.4
   a quinone + (S)-malate -> oxaloacetate + a quinol  (cytosol)
   Genes: mqo or mqo

583. (3R)-3-hydroxybutanoyl-[acyl-carrier-protein] hydro-lyase
   O-(S-3R-hydroxybutanoylpantetheine-4'-phosphoryl)-L-serine residue -> H2O + O-(S-2E-butenoylpantetheine-4'-phosphoryl)-L-serine residue  (cytosol)
   Genes: fabA or fabZ

584. butyryl-[acp]:NAD+ trans-2-oxidoreductase
   H(+) + NADH + O-(S-2E-butenoylpantetheine-4'-phosphoryl)-L-serine residue -> NAD(+) + O-(S-butanoylpantetheine-4'-phosphoryl)-L-serine residue  (cytosol)
   Genes: fabV and fabV

585. butyryl-[acp]:NAD+ trans-2-oxidoreductase
   H(+) + NADPH + O-(S-2E-butenoylpantetheine-4'-phosphoryl)-L-serine residue -> NADP(+) + O-(S-butanoylpantetheine-4'-phosphoryl)-L-serine residue  (cytosol)
   Genes: fabV and fabV

586. N-(5-phospho-D-ribosyl)anthranilate:pyrophosphate phosphoribosyl-transferase, EC 2.4.2.18
   anthranilate + 5-phospho-alpha-D-ribose 1-diphosphate -> N-(5-phospho-beta-D-ribosyl)anthranilate + diphosphate  (cytosol)
   Genes: trpGD

587. N-(5-phospho-beta-D-ribosyl)anthranilate ketol-isomerase, EC 5.3.1.24
   N-(5-phospho-beta-D-ribosyl)anthranilate -> 1-(2-carboxyphenylamino)-1-deoxy-D-ribulose 5-phosphate  (cytosol)
   Genes: trpC

588. 1-(2-carboxyphenylamino)-1-deoxy-D-ribulose-5-phosphate carboxy-lyase(cyclizing), EC 4.1.1.48
   H(+) + 1-(2-carboxyphenylamino)-1-deoxy-D-ribulose 5-phosphate -> H2O + CO2 + (1S,2R)-1-C-(indol-3-yl)glycerol 3-phosphate  (cytosol)
   Genes: trpC

589. L-serine hydro-lyase [adding 1-C-(indol-3-yl)glycerol 3-phosphate L-tryptophan and glyceraldehyde-3-phosphate-forming], EC 4.2.1.20
   L-serine + (1S,2R)-1-C-(indol-3-yl)glycerol 3-phosphate -> H2O + L-tryptophan + D-glyceraldehyde 3-phosphate  (cytosol)
   Genes: (trpB and trpA) or (trpB and trpA)

590. chorismate:L-glutamine aminotransferase, EC 2.6.1.85
   chorismate + L-glutamine -> L-glutamate + 4-amino-4-deoxychorismate  (cytosol)
   Genes: pabB and pabA

591. 4-amino-4-deoxychorismate pyruvate-lyase, EC 4.1.3.38
   4-amino-4-deoxychorismate -> pyruvate + H(+) + 4-aminobenzoate  (cytosol)
   Genes: pabC

592. (7,8-dihydropterin-6-yl)methyl diphosphate:4-aminobenzoate 2-amino-4-hydroxy-7,8-dihydropteridine-6-methenyltransferase, EC 2.5.1.15
   4-aminobenzoate + (7,8-dihydropterin-6-yl)methyl diphosphate -> 7,8-dihydropteroate + diphosphate  (cytosol)
   Genes: folP

593. 6-(hydroxymethyl)-7,8-dihydropterin:4-aminobenzoate 2-amino-4-hydroxydihydropteridine-6-methenyltransferase
   4-aminobenzoate + 6-hydroxymethyl-7,8-dihydropterin <-> H2O + 7,8-dihydropteroate  (cytosol)
   Genes: folP

594. 2-(1,2-epoxy-1,2-dihydrophenyl)acetyl-CoA isomerase, EC 5.3.3.18
   2-(1,2-epoxy-1,2-dihydrophenyl)acetyl-CoA <-> 2-oxepin-2(3H)-ylideneacetyl-CoA  (cytosol)
   Genes: paaG

595. 2-oxepin-2(3H)-ylideneacetyl-CoA hydrolyase, EC 3.3.2.12
   H2O + 2-oxepin-2(3H)-ylideneacetyl-CoA -> 3-oxo-5,6-dehydrosuberyl-CoA semialdehyde  (cytosol)
   Genes: paaZ

596. Thioester hydrolases
   H2O + phenylacetyl-CoA -> H(+) + 2-phenylacetate + CoA  (cytosol)
   Genes: paaI

597. 1-(5'-phosphoribosyl)-5-amino-4-imidazolecarboxamide:pyrophosphate phosphoribosyltransferase
   diphosphate + 5-amino-1-(5-phospho-beta-D-ribosyl)imidazole-4-carboxamide <-> 5-amino-4-imidazolecarboxyamide + 5-phospho-alpha-D-ribose 1-diphosphate  (cytosol)
   Genes: apt

598. orotidine-5'-phosphate:diphosphate phospho-alpha-D-ribosyl-transferase, EC 2.4.2.10
   diphosphate + orotidine 5'-phosphate <-> orotate + 5-phospho-alpha-D-ribose 1-diphosphate  (cytosol)
   Genes: pyrE

599. IMP:diphosphate phospho-D-ribosyltransferase, EC 2.4.2.8
   hypoxanthine + 5-phospho-alpha-D-ribose 1-diphosphate -> diphosphate + IMP  (cytosol)
   Genes: hpt

600. phosphoribosylglycinamide formyltransferase
   N(1)-(5-phospho-beta-D-ribosyl)glycinamide + H2O + (6R)-5,10-methenyltetrahydrofolate -> N(2)-formyl-N(1)-(5-phospho-beta-D-ribosyl)glycinamide + 2 H(+) + (6S)-5,6,7,8-tetrahydrofolate  (cytosol)
   Genes: purN

601. 7,8-dihydroneopterin 3'-triphosphate diphosphohydrolase, EC 3.6.1.67
   H2O + 7,8-dihydroneopterin 3'-triphosphate -> H(+) + diphosphate + 7,8-dihydroneopterin 3'-phosphate  (cytosol)
   Genes: nudG

602. dihydroneopterin hydrolase
   H2O + 7,8-dihydroneopterin 3'-phosphate -> 7,8-dihydroneopterin + phosphate  (cytosol)

603. 7,8-dihydroneopterin glycolaldehyde-lyase [6-(hydroxymethyl)-7,8-dihydropterin-forming], EC 4.1.2.25
   7,8-dihydroneopterin -> glycolaldehyde + 6-hydroxymethyl-7,8-dihydropterin  (cytosol)
   Genes: folB

604. ATP:6-hydroxymethyl-7,8-dihydropterin 6'-diphosphotransferase, EC 2.7.6.3
   ATP + 6-hydroxymethyl-7,8-dihydropterin -> H(+) + AMP + (7,8-dihydropterin-6-yl)methyl diphosphate  (cytosol)
   Genes: folK or folK

605. S-adenosyl-L-methionine:uroporphyrinogen-III C-methyltransferase, EC 2.1.1.107
   uroporphyrinogen III + 2 S-adenosyl-L-methionine -> H(+) + 2 S-adenosyl-L-homocysteine + precorrin-2  (cytosol)
   Genes: cysG or cysG or hemX or cysG

606. L-arginine amidinohydrolase, EC 3.5.3.1
   H2O + L-arginine <-> urea + L-ornithine  (cytosol)
   Genes: arg1 or arg2

607. urea amidohydrolase, EC 3.5.1.5
   2 H2O + H(+) + urea -> hydrogencarbonate + 2 NH4(+)  (cytosol)
   Genes: ureB and ureA and ureC

608. HCO3-:L-glutamine amido-ligase (ADP-forming, carbamate-phosphorylating), EC 6.3.5.5
   H2O + hydrogencarbonate + 2 ATP + L-glutamine -> 2 H(+) + L-glutamate + phosphate + 2 ADP + carbamoyl phosphate  (cytosol)
   Genes: carA and carB

609. carbonate hydro-lyase (carbon-dioxide-forming), EC 4.2.1.1
   H(+) + hydrogencarbonate <-> H2O + CO2  (cytosol)
   Genes: ca or can

610. L-ornithine carboxy-lyase (putrescine-forming), EC 4.1.1.17
   H(+) + L-ornithine -> CO2 + putrescine  (cytosol)
   Genes: lysA

611. L-ornithine ammonia-lyase (cyclizing L-proline-forming), EC 4.3.1.12
   L-ornithine -> NH4(+) + L-proline  (cytosol)
   Genes: arcB

612. L-proline:quinone oxidoreductase, EC 1.5.5.2
   a quinone + L-proline -> H(+) + (S)-1-pyrroline-5-carboxylate + a quinol  (cytosol)
   Genes: putA or putA

613. trans-4-hydroxy-L-proline:NADP+ 5-oxidoreductase, EC 1.5.1.2
   2 H(+) + (S)-1-pyrroline-5-carboxylate + NADPH -> NADP(+) + L-proline  (cytosol)
   Genes: pycR or proC

614. trans-4-hydroxy-L-proline:NAD+ 5-oxidoreductase, EC 1.5.1.2
   2 H(+) + (S)-1-pyrroline-5-carboxylate + NADH -> NAD(+) + L-proline  (cytosol)
   Genes: pycR or proC

615. L-arginine carboxy-lyase (agmatine-forming), EC 4.1.1.19
   H(+) + L-arginine -> CO2 + agmatine  (cytosol)
   Genes: speA

616. agmatine amidinohydrolase, EC 3.5.3.11
   H2O + agmatine -> urea + putrescine  (cytosol)
   Genes: speB

617. agmatine iminohydrolase, EC 3.5.3.12
   H2O + agmatine -> NH4(+) + N-carbamoylputrescine  (cytosol)
   Genes: aguA

618. N-carbamoylputrescine amidohydrolase, EC 3.5.1.53
   H2O + 2 H(+) + N-carbamoylputrescine -> CO2 + NH4(+) + putrescine  (cytosol)
   Genes: ybeM

619. 2'-deoxycytidine 5'-monophosphate phosphohydrolase
   H2O + dCMP -> 2'-deoxycytidine + phosphate  (cytosol)
   Genes: ushA or ushA or surE or ushA or surE

620. deoxycytidine aminohydrolase, EC 3.5.4.5
   H2O + H(+) + 2'-deoxycytidine -> 2'-deoxyuridine + NH4(+)  (cytosol)
   Genes: cdd

621. ATP:dCMP phosphotransferase, EC 2.7.4.14, 2.7.4.25
   ATP + dCMP -> ADP + dCDP  (cytosol)
   Genes: cmk

622. S-aminomethyldihydrolipoylprotein:(6S)-tetrahydrofolate aminomethyltransferase (ammonia-forming)
   H2O + (6R)-5,10-methenyltetrahydrofolate -> H(+) + (6S)-5-formyl-5,6,7,8-tetrahydrofolate  (cytosol)
   Genes: gcvT

623. 5-formyltetrahydrofolate cyclo-ligase (ADP-forming), EC 6.3.3.2
   ATP + (6S)-5-formyl-5,6,7,8-tetrahydrofolate -> phosphate + ADP + (6R)-5,10-methenyltetrahydrofolate  (cytosol)
   Genes: ygfA

624. 5-methyltetrahydrofolate:NAD+ oxidoreductase, EC 1.5.1.20, 1.5.1.54
   H(+) + (6R)-5,10-methylene-5,6,7,8-tetrahydrofolate + NADH -> (6S)-5-methyl-5,6,7,8-tetrahydrofolate + NAD(+)  (cytosol)
   Genes: metF

625. ATP:dAMP phosphotransferase, EC 2.7.4.11
   ATP + dAMP -> ADP + dADP  (cytosol)
   Genes: adk

626. ATP:dADP phosphotransferase, EC 2.7.4.6
   ATP + dADP -> ADP + dATP  (cytosol)
   Genes: ndk

627. CTP diphosphohydrolase (diphosphate-forming), EC 3.6.1.9, 3.6.1.8, 3.6.1.65
   H2O + CTP -> H(+) + diphosphate + CMP  (cytosol)
   Genes: mazG

628. hydroxymethylbilane hydro-lyase(cyclizing), EC 4.2.1.75
   hydroxymethylbilane <-> H2O + uroporphyrinogen III  (cytosol)
   Genes: hemD

629. uroporphyrinogen-III carboxy-lyase, EC 4.1.1.37
   4 H(+) + uroporphyrinogen III -> 4 CO2 + coproporphyrinogen III  (cytosol)
   Genes: hemE

630. coproporphyrinogen:oxygen oxidoreductase (decarboxylating), EC 1.3.3.3
   2 H(+) + O2 + coproporphyrinogen III -> 2 H2O + 2 CO2 + protoporphyrinogen IX  (cytosol)
   Genes: hemF

631. CDP-diacylglycerol:L-serine 3-phosphatidyltransferase, EC 2.7.8.8
   L-serine + a CDP-1,2-diacyl-sn-glycerol <-> H(+) + a 1,2-diacyl-sn-glycero-3-phospho-L-serine + CMP  (cytosol)
   Genes: pssA

632. L-serine hydro-lyase
   L-serine -> H2O + 2-aminoprop-2-enoate  (cytosol)
   Genes: sdaA or sdaB or sdaB

633. L-serine ammonia-lyase, EC 4.3.1.17
   L-serine -> pyruvate + NH4(+)  (cytosol)
   Genes: sdaB or sdaA or sdaB

634. L-glutamine amidohydrolase, EC 3.5.1.2, 3.5.1.38
   H2O + L-glutamine -> NH4(+) + L-glutamate  (cytosol)
   Genes: glsA

635. UTP:L-glutamine amido-ligase (ADP-forming), EC 6.3.4.2
   H2O + ATP + UTP + L-glutamine -> 2 H(+) + L-glutamate + CTP + phosphate + ADP  (cytosol)
   Genes: pyrG

636. 5-[(5-phospho-1-deoxy-D-ribulos-1-ylamino)methylideneamino]-1-(5-phospho-beta-D-ribosyl)imidazole-4-carboxamide D-erythro-1-(imidazol-4-yl)glycerol 3-phosphate-lyase (L-glutamine-hydrolysing 5-amino-1-(5-phospho-beta-D-ribosyl)imidazole-4-carboxamide-forming), EC 4.3.2.10
   L-glutamine + 5-[(5-phospho-1-deoxy-D-ribulos-1-ylimino)methylamino]-1-(5-phospho-beta-D-ribosyl)imidazole-4-carboxamide -> H(+) + L-glutamate + D-erythro-1-(imidazol-4-yl)glycerol 3-phosphate + 5-amino-1-(5-phospho-beta-D-ribosyl)imidazole-4-carboxamide  (cytosol)
   Genes: hisH and hisF

637. D-erythro-1-(imidazol-4-yl)glycerol 3-phosphate hydro-lyase, EC 4.2.1.19
   D-erythro-1-(imidazol-4-yl)glycerol 3-phosphate -> H2O + 3-(imidazol-4-yl)-2-oxopropyl phosphate  (cytosol)
   Genes: hisB

638. adenosyl-cobyric acid synthase, EC 6.3.5.10
   4 H2O + 4 ATP + 4 L-glutamine + adenosylcob(III)yrinate a,c-diamide -> 4 H(+) + 4 L-glutamate + 4 phosphate + 4 ADP + adenosylcob(III)yrate  (cytosol)
   Genes: cobQ

639. adenosylcobyric acid:(R)-1-aminopropan-2-yl phosphate ligase, EC 6.3.1.10
   ATP + adenosylcob(III)yrate + (R)-1-aminopropan-2-yl phosphate -> H(+) + phosphate + ADP + adenosylcob(III)inamide phosphate  (cytosol)
   Genes: cobD

640. GTP:adenosylcobinamide-phosphate guanylyltransferase, EC 2.7.7.62
   H(+) + GTP + adenosylcob(III)inamide phosphate -> diphosphate + adenosylcob(III)inamide-GDP  (cytosol)
   Genes: cobU

641. N-succinyl-LL-2,6-diaminoheptanedioate amidohydrolase, EC 3.5.1.18
   H2O + N-succinyl-(2S,6S)-2,6-diaminopimelate -> succinate + (2S,6S)-2,6-diaminopimelate  (cytosol)
   Genes: dapE

642. LL-2,6-diaminoheptanedioate 2-epimerase, EC 5.1.1.7
   (2S,6S)-2,6-diaminopimelate <-> meso-2,6-diaminopimelate  (cytosol)
   Genes: dapF

643. meso-2,6-diaminoheptanedioate carboxy-lyase (L-lysine-forming), EC 4.1.1.20
   H(+) + meso-2,6-diaminopimelate -> CO2 + L-lysine  (cytosol)
   Genes: lysA

644. 2,3,4,5-tetrahydrodipicolinate:NADP+ 4-oxidoreductase, EC 1.17.1.8
   H(+) + NADPH + (2S,4S)-4-hydroxy-2,3,4,5-tetrahydrodipicolinate -> H2O + (S)-2,3,4,5-tetrahydrodipicolinate + NADP(+)  (cytosol)
   Genes: dapB

645. acetyl-phosphate:sulfite S-acetyltransferase (acyl-phosphate hydrolysing, 2-oxoethyl-forming), EC 2.3.3.15
   phosphate + sulfoacetaldehyde -> H(+) + sulfite + acetyl phosphate  (cytosol)
   Genes: ilvI

646. carboxyspermidine carboxy-lyase (spermidine-forming), EC 4.1.1.96
   H(+) + carboxyspermidine -> CO2 + spermidine  (cytosol)
   Genes: nspC

647. L-cysteine hydrogen-sulfide-lyase (deaminating pyruvate-forming), EC 4.4.1.1, 4.4.1.28
   H2O + L-cysteine -> pyruvate + H(+) + NH4(+) + hydrogen sulfide  (cytosol)
   Genes: malY or metC

648. L-2,4-diaminobutanoate carboxy-lyase, EC 4.1.1.86
   H(+) + L-2,4-diaminobutanoate -> CO2 + propane-1,3-diamine  (cytosol)
   Genes: puuE

649. carboxynorspermidine:NADP+ oxidoreductase, EC 1.5.1.43
   H(+) + L-aspartate 4-semialdehyde + propane-1,3-diamine + NADPH -> H2O + NADP(+) + carboxynorspermidine  (cytosol)
   Genes: xxx

650. carboxynorspermidine carboxy-lyase (norspermidine-forming), EC 4.1.1.96
   H(+) + carboxynorspermidine -> CO2 + norspermidine  (cytosol)
   Genes: nspC

651. L-cysteinylglycine dipeptidase
   H2O + L-cysteinylglycine -> L-cysteine + glycine  (cytosol)
   Genes: pepN or pepA or pepD or pepB

652. L-homoserine:NADP+ oxidoreductase, EC 1.1.1.3
   H(+) + L-aspartate 4-semialdehyde + NADPH -> L-homoserine + NADP(+)  (cytosol)
   Genes: metL or thrA

653. ATP:L-homoserine O-phosphotransferase, EC 2.7.1.39
   ATP + L-homoserine -> H(+) + ADP + O-phospho-L-homoserine  (cytosol)
   Genes: thrB

654. O-phospho-L-homoserine phosphate-lyase (adding waterL-threonine-forming), EC 4.2.3.1
   H2O + O-phospho-L-homoserine -> phosphate + L-threonine  (cytosol)
   Genes: thrC

655. L-threonine acetaldehyde-lyase (glycine-forming), EC 4.1.2.48, 4.1.2.5
   L-threonine -> acetaldehyde + glycine  (cytosol)
   Genes: ltaE

656. L-threonine ammonia-lyase (2-oxobutanoate-forming), EC 4.3.1.19
   L-threonine -> 2-oxobutanoate + NH4(+)  (cytosol)
   Genes: ilvA

657. L-threonine kinase, EC 2.7.1.177
   ATP + L-threonine -> H(+) + ADP + O-phospho-L-threonine  (cytosol)

658. threonine-phosphate decarboxylase, EC 4.1.1.81
   H(+) + O-phospho-L-threonine -> CO2 + (R)-1-aminopropan-2-yl phosphate  (cytosol)

659. L-homoserine:NAD+ oxidoreductase, EC 1.1.1.3
   H(+) + L-aspartate 4-semialdehyde + NADH -> L-homoserine + NAD(+)  (cytosol)
   Genes: metL or (thrA and metL)

660. S-methyl-5-thioribose-1-phosphate isomerase
   5-deoxy-alpha-D-ribose 1-phosphate <-> 5-deoxy-D-ribulose 1-phosphate  (cytosol)

661. 5-deoxyribulose 1-phosphate aldolase, EC 4.1.2.62
   5-deoxy-D-ribulose 1-phosphate -> acetaldehyde + dihydroxyacetone phosphate  (cytosol)

662. biotin:CoA ligase (AMP-forming)
   H(+) + ATP + biotin -> diphosphate + biotinyl-5'-AMP  (cytosol)
   Genes: birA

663. 2-phosphoglycolate phosphohydrolase, EC 3.1.3.18
   H2O + 2-phosphoglycolate -> glycolate + phosphate  (cytosol)
   Genes: gph

664. NADH:menaquinone oxidoreductase, EC 1.6.5.2, 1.6.5.9
   a quinone + H(+) + NADH -> a quinol + NAD(+)  (cytosol)
   Genes: qorB or ndh or wrbA

665. ATP:pantothenate 4'-phosphotransferase, EC 2.7.1.34
   (R)-pantetheine + ATP -> H(+) + ADP + (R)-4'-phosphopantetheine  (cytosol)
   Genes: coaA

666. ATP:propanoate adenylyltransferase, EC 6.2.1.17
   propanoate + ATP + CoA -> diphosphate + AMP + propanoyl-CoA  (cytosol)
   Genes: prpE

667. ATP:alpha-D-galactose 1-phosphotransferase, EC 2.7.1.6
   alpha-D-galactose + ATP -> H(+) + ADP + alpha-D-galactose 1-phosphate  (cytosol)
   Genes: galK

668. UDP-glucose:alpha-D-galactose-1-phosphate uridylyltransferase, EC 2.7.7.12
   alpha-D-galactose 1-phosphate + UDP-alpha-D-glucose <-> alpha-D-glucose 1-phosphate + UDP-alpha-D-galactose  (cytosol)
   Genes: galT or galT

669. ATP:alpha-D-glucose-1-phosphate adenylyltransferase, EC 2.7.7.27
   H(+) + ATP + alpha-D-glucose 1-phosphate -> diphosphate + ADP-alpha-D-glucose  (cytosol)
   Genes: glgC or glgC

670. Glycogen synthase (ADPGlc)
   ADP-alpha-D-glucose -> H(+) + ADP + Glycogen  (cytosol)
   Genes: glgA

671. Glycogen phosphorylase
   phosphate + Glycogen -> alpha-D-glucose 1-phosphate  (cytosol)
   Genes: malP

672. alpha-D-glucose 1,6-phosphomutase, EC 5.4.2.2, 5.4.2.5
   alpha-D-glucose 1-phosphate <-> alpha-D-glucose 6-phosphate  (cytosol)
   Genes: pgm

673. alpha-D-glucose 6-phosphate ketol-isomerase, EC 5.1.3.15
   alpha-D-glucose 6-phosphate <-> beta-D-glucose 6-phosphate  (cytosol)
   Genes: yeaD

674. UTP:alpha-D-glucose-1-phosphate uridylyltransferase, EC 2.7.7.9
   H(+) + UTP + alpha-D-glucose 1-phosphate -> diphosphate + UDP-alpha-D-glucose  (cytosol)
   Genes: galU or galU

675. UDP-glucose 4-epimerase, EC 5.1.3.2
   UDP-alpha-D-glucose <-> UDP-alpha-D-galactose  (cytosol)
   Genes: galE or galE or galE

676. GTP diphosphohydrolase (diphosphate-forming), EC 3.6.1.9, 3.6.1.8
   H2O + GTP -> H(+) + diphosphate + GMP  (cytosol)
   Genes: mazG

677. 2',3'-cyclic GMP 3'-nucleotidohydrolase, EC 3.1.4.16
   H2O + 2',3'-cyclophospho-GMP -> H(+) + 3'-GMP  (cytosol)
   Genes: cpdB

678. ATP:carbamate phosphotransferase
   carbamate + ATP -> ADP + carbamoyl phosphate  (cytosol)
   Genes: carA and carB

679. (S)-3-hydroxydodecanoyl-CoA hydro-lyase
   (3S)-3-hydroxydodecanoyl-CoA <-> H2O + (2E)-dodecenoyl-CoA  (cytosol)
   Genes: paaF

680. lauroyl-CoA:electron-transfer flavoprotein 2,3-oxidoreductase
   H(+) + dodecanoyl-CoA + FAD <-> (2E)-dodecenoyl-CoA + FADH2  (cytosol)
   Genes: fadE

681. decanoyl-CoA:electron-transfer flavoprotein 2,3-oxidoreductase
   H(+) + FAD + decanoyl-CoA <-> FADH2 + (2E)-decenoyl-CoA  (cytosol)
   Genes: fadE

682. (S)-hydroxydecanoyl-CoA hydro-lyase
   (3S)-hydroxydecanoyl-CoA <-> H2O + (2E)-decenoyl-CoA  (cytosol)
   Genes: paaF

683. 2',3'-cyclic CMP 3'-nucleotidohydrolase, EC 3.1.4.16
   H2O + 2',3'-cyclophospho-CMP -> H(+) + 3'-CMP  (cytosol)
   Genes: cpdB

684. cytidine 3'-phosphate phosphohydrolase
   H2O + 3'-CMP -> cytidine + phosphate  (cytosol)
   Genes: cpdB

685. cytidine aminohydrolase, EC 3.5.4.5
   H2O + H(+) + cytidine -> uridine + NH4(+)  (cytosol)
   Genes: cdd

686. ATP:cytidine 5'-phosphotransferase, EC 2.7.1.48, 2.7.1.213
   cytidine + ATP -> H(+) + ADP + CMP  (cytosol)
   Genes: udk

687. GTP:cytidine 5'-phosphotransferase, EC 2.7.1.48, 2.7.1.213
   cytidine + GTP -> H(+) + GDP + CMP  (cytosol)
   Genes: udk

688. (S)-hydroxyoctanoyl-CoA hydro-lyase
   (3S)-hydroxyoctanoyl-CoA <-> H2O + (2E)-octenoyl-CoA  (cytosol)
   Genes: paaF

689. octanoyl-CoA:electron-transfer flavoprotein 2-oxidoreductase
   H(+) + octanoyl-CoA + FAD <-> FADH2 + (2E)-octenoyl-CoA  (cytosol)
   Genes: fadE

690. ATP:GDP phosphotransferase, EC 2.7.4.6
   ATP + GDP -> GTP + ADP  (cytosol)
   Genes: ndk

691. D-arabinose aldose-ketose-isomerase, EC 5.3.1.3
   D-arabinose <-> D-ribulose  (cytosol)
   Genes: fucI

692. hydrogen-peroxide:hydrogen-peroxide oxidoreductase, EC 1.11.1.21, 1.11.1.6
   2 H2O2 -> 2 H2O + O2  (cytosol)
   Genes: katG

693. sarcosine:oxygen oxidoreductase (demethylating), EC 1.5.3.1
   H2O + O2 + sarcosine -> H2O2 + formaldehyde + glycine  (cytosol)
   Genes: soxD and solA and gcvT and soxG and dadA

694. L-cystine thiocysteine-lyase (deaminating pyruvate-forming), EC 4.4.1.35
   H2O + L-cystine -> pyruvate + NH4(+) + S-sulfanyl-L-cysteine  (cytosol)
   Genes: malY or metC

695. ATP:D-ribose 5-phosphotransferase, EC 2.7.1.15
   ATP + D-ribose -> H(+) + ADP + D-ribose 5-phosphate  (cytosol)
   Genes: rbsK

696. ADP-ribose ribophosphohydrolase, EC 3.6.1.13, 3.6.1.53
   H2O + ADP-D-ribose -> 2 H(+) + AMP + D-ribose 5-phosphate  (cytosol)
   Genes: nudK or nudF

697. trans-4-hydroxy-L-proline 2-epimerase, EC 5.1.1.8
   trans-4-hydroxy-L-proline -> cis-4-hydroxy-D-proline  (cytosol)
   Genes: proX

698. ATP:D-gluconate 6-phosphotransferase, EC 2.7.1.12
   D-gluconate + ATP -> H(+) + ADP + 6-phospho-D-gluconate  (cytosol)
   Genes: gntK or idnK

699. sucrose 6-phosphate fructohydrolase
   H2O + sucrose 6(F)-phosphate -> D-fructose + beta-D-glucose 6-phosphate  (cytosol)
   Genes: levB

700. lactose galactohydrolase
   H2O + beta-lactose -> beta-D-glucose + beta-D-galactose  (cytosol)
   Genes: uidA

701. ATP:beta-D-glucose 6-phosphotransferase, EC 2.7.1.1, 2.7.1.2
   beta-D-glucose + ATP -> H(+) + ADP + beta-D-glucose 6-phosphate  (cytosol)
   Genes: glk

702. D-galactose 1-epimerase, EC 5.1.3.3
   alpha-D-galactose <-> beta-D-galactose  (cytosol)
   Genes: galM

703. L-allo-threonine acetaldehyde-lyase (glycine-forming), EC 4.1.2.48, 4.1.2.49
   L-allo-threonine -> acetaldehyde + glycine  (cytosol)
   Genes: ltaE

704. orotidine-5'-phosphate carboxy-lyase (UMP-forming), EC 4.1.1.23
   H(+) + orotidine 5'-phosphate -> CO2 + UMP  (cytosol)
   Genes: pyrF

705. ATP:UDP phosphotransferase, EC 2.7.4.6
   ATP + UDP -> ADP + UTP  (cytosol)
   Genes: ndk

706. uridine triphosphate pyrophosphohydrolase, EC 3.6.1.9, 3.6.1.8
   H2O + UTP -> H(+) + diphosphate + UMP  (cytosol)
   Genes: mazG

707. L-arabinose aldose-ketose-isomerase, EC 5.3.1.4
   beta-L-arabinopyranose <-> L-ribulose  (cytosol)
   Genes: araA

708. ATP:L-ribulose 5-phosphotransferase, EC 2.7.1.16
   L-ribulose + ATP -> H(+) + ADP + L-ribulose 5-phosphate  (cytosol)
   Genes: araB

709. XTP pyrophosphohydrolase, EC 3.6.1.9, 3.6.1.66
   H2O + XTP -> H(+) + diphosphate + XMP  (cytosol)
   Genes: rdgB

710. (R)-2,3-dihydroxy-3-methylbutanoate hydro-lyase, EC 4.2.1.9
   (2R)-2,3-dihydroxy-3-methylbutanoate -> 3-methyl-2-oxobutanoate + H2O  (cytosol)
   Genes: ilvD

711. cytidine-5'-monophosphate phosphohydrolase, EC 3.1.3.91
   H2O + CMP -> cytidine + phosphate  (cytosol)
   Genes: ushA or ushA or surE or ushA or surE

712. pyridoxine:oxygen oxidoreductase (deaminating), EC 1.1.3.12
   O2 + pyridoxine -> H2O2 + pyridoxal  (cytosol)
   Genes: pdxH

713. (2E)-3-(3-hydroxyphenyl)prop-2-enoate,NADH:oxygen oxidoreductase (2-hydroxylating), EC 1.14.13.127
   H(+) + O2 + (2E)-3-(3-hydroxyphenyl)prop-2-enoate + NADH -> H2O + NAD(+) + (2E)-3-(2,3-dihydroxyphenyl)prop-2-enoate  (cytosol)
   Genes: mhpA

714. choline,reduced-ferredoxin:oxygen oxidoreductase, EC 1.14.15.7
   choline + 2 H(+) + O2 + 2 [2Fe-2S](1+) -> H2O + betaine aldehyde hydrate + 2 [2Fe-2S](2+)  (cytosol)
   Genes: yeaW

715. L-fucose aldose-ketose-isomerase, EC 5.3.1.25
   L-fucose <-> L-fuculose  (cytosol)
   Genes: fucI

716. ATP:L-fuculose 1-phosphotransferase, EC 2.7.1.51
   L-fuculose + ATP -> H(+) + ADP + L-fuculose 1-phosphate  (cytosol)
   Genes: fucK

717. L-fuculose-1-phosphate lactaldehyde-lyase, EC 4.1.2.17
   L-fuculose 1-phosphate -> (S)-lactaldehyde + dihydroxyacetone phosphate  (cytosol)
   Genes: fucA

718. (S)-4-amino-5-oxopentanoate 4,5-aminomutase, EC 5.4.3.8
   (S)-4-amino-5-oxopentanoate -> 5-aminolevulinate  (cytosol)
   Genes: hemL

719. adenosine-3',5'-bisphosphate 3'-phosphohydrolase, EC 3.1.3.7
   H2O + adenosine 2',5'-bisphosphate <-> phosphate + AMP  (cytosol)
   Genes: cysQ

720. 2',3'-cyclic UMP 3'-nucleotidohydrolase, EC 3.1.4.16
   H2O + 2',3'-cyclophospho-UMP -> H(+) + 3'-UMP  (cytosol)
   Genes: cpdB

721. uridine 3'-monophosphate phosphohydrolase
   H2O + 3'-UMP -> uridine + phosphate  (cytosol)
   Genes: cpdB

722. ATP:propanoate phosphotransferase, EC 2.7.2.15
   propanoate + ATP -> ADP + propanoyl phosphate  (cytosol)
   Genes: ackA or ackA

723. propanoyl-CoA:phosphate propanoyltransferase, EC 2.3.1.222
   CoA + propanoyl phosphate -> phosphate + propanoyl-CoA  (cytosol)
   Genes: eutD or pta

724. D-gluconate:(acceptor) 2-oxidoreductase
   H(+) + D-gluconate + FAD <-> 2-dehydro-D-gluconate + FADH2  (cytosol)
   Genes: chdh and xxx

725. acetyl-[acyl-carrier-protein]: malonate S-[acyl-carrier-protein]transferase, EC 2.3.1.187
   malonate + O-(S-acetylpantetheine-4'-phosphoryl)-L-serine residue -> acetate + O-(S-malonylpantetheine-4'-phosphoryl)-L-serine residue  (cytosol)
   Genes: mdcA

726. ATP:CMP phosphotransferase, EC 2.7.4.14, 2.7.4.25
   ATP + CMP -> ADP + CDP  (cytosol)
   Genes: cmk

727. ATP:CDP phosphotransferase, EC 2.7.4.6
   ATP + CDP -> CTP + ADP  (cytosol)
   Genes: ndk

728. gluconate dehydratase, EC 4.2.1.140, 4.2.1.39
   D-gluconate -> H2O + 2-dehydro-3-deoxy-D-gluconate  (cytosol)

729. ATP:2-dehydro-3-deoxy-D-gluconate 6-phosphotransferase, EC 2.7.1.178, 2.7.1.45
   ATP + 2-dehydro-3-deoxy-D-gluconate -> H(+) + ADP + 2-dehydro-3-deoxy-6-phospho-D-gluconate  (cytosol)
   Genes: kdgK

730. GTP 7,8-8,9-dihydrolase (diphosphate-forming), EC 3.5.4.25
   4 H2O + GTP -> 3 H(+) + formate + 2 phosphate + 2,5-diamino-6-hydroxy-4-(5-phosphoribosylamino)-pyrimidine  (cytosol)
   Genes: ribB or ribA

731. 2,5-diamino-6-hydroxy-4-(5-phosphoribosylamino)-pyrimidine 2-aminohydrolase, EC 3.5.4.26
   H2O + H(+) + 2,5-diamino-6-hydroxy-4-(5-phosphoribosylamino)-pyrimidine -> NH4(+) + 5-amino-6-(5-phospho-D-ribosylamino)uracil  (cytosol)
   Genes: ribD

732. 5-amino-6-(5-phosphoribitylamino)uracil:NADP+ 1'-oxidoreductase, EC 1.1.1.193
   H(+) + NADPH + 5-amino-6-(5-phospho-D-ribosylamino)uracil -> NADP(+) + 5-amino-6-(5-phospho-D-ribitylamino)uracil  (cytosol)
   Genes: ribD

733. 5-amino-6-(5-phospho-D-ribitylamino)uracil phosphohydrolase, EC 3.1.3.104
   H2O + 5-amino-6-(5-phospho-D-ribitylamino)uracil -> 5-amino-6-(D-ribitylamino)uracil + phosphate  (cytosol)
   Genes: yigB

734. ATP phosphohydrolase, EC 3.6.4.10, 3.6.4.12, 3.6.4.13, 3.6.4.6, 3.6.4.7, 5.6.2.3, 5.6.2.4
   H2O + ATP -> H(+) + phosphate + ADP  (cytosol)
   Genes: mazG

735. NADH:menaquinone oxidoreductase, EC 1.6.5.2, 1.6.5.10
   a quinone + H(+) + NADPH -> a quinol + NADP(+)  (cytosol)
   Genes: wrbA or qorB

736. Nucleotidyltransferases
   H(+) + 2 ATP -> diphosphate + P(1),P(4)-bis(5'-adenosyl) tetraphosphate  (cytosol)

737. P1,P4-bis(5'-adenosyl)-tetraphosphate nucleotidebisphosphohydrolase, EC 3.6.1.41
   H2O + P(1),P(4)-bis(5'-adenosyl) tetraphosphate -> 2 H(+) + 2 ADP  (cytosol)
   Genes: apaH

738. D-serine ammonia-lyase, EC 4.3.1.18
   D-serine -> pyruvate + NH4(+)  (cytosol)
   Genes: dsdA

739. ATP diphosphate-lyase (cyclizing 3',5'-cyclic-AMP-forming), EC 4.6.1.1
   ATP -> diphosphate + 3',5'-cyclic AMP  (cytosol)
   Genes: cyaA

740. adenosine 3',5'-phosphate 5'-nucleotidohydrolase, EC 3.1.4.53
   H2O + 3',5'-cyclic AMP -> H(+) + AMP  (cytosol)
   Genes: cpdA

741. phosphoribosyl-ATP pyrophosphohydrolase, EC 3.6.1.31
   H2O + 1-(5-phospho-beta-D-ribosyl)-ATP -> H(+) + diphosphate + 1-(5-phospho-beta-D-ribosyl)-5'-AMP  (cytosol)
   Genes: hisI

742. 1-(5-phospho-D-ribosyl)-AMP 1,6-hydrolase, EC 3.5.4.19
   H2O + 1-(5-phospho-beta-D-ribosyl)-5'-AMP -> 1-(5-phospho-beta-D-ribosyl)-5-[(5-phospho-beta-D-ribosylamino)methylideneamino]imidazole-4-carboxamide  (cytosol)
   Genes: hisI

743. N-(5'-phospho-D-ribosylformimino)-5-amino-1- (5''-phospho-D-ribosyl)-4-imidazolecarboxamide ketol-isomerase, EC 5.3.1.16
   1-(5-phospho-beta-D-ribosyl)-5-[(5-phospho-beta-D-ribosylamino)methylideneamino]imidazole-4-carboxamide -> 5-[(5-phospho-1-deoxy-D-ribulos-1-ylimino)methylamino]-1-(5-phospho-beta-D-ribosyl)imidazole-4-carboxamide  (cytosol)
   Genes: hisA

744. choline trimethylamine-lyase, EC 4.3.99.4
   choline -> acetaldehyde + trimethylamine  (cytosol)

745. ATP:GTP 3'-diphosphotransferase, EC 2.7.6.5
   ATP + GTP -> guanosine 3'-diphosphate 5'-triphosphate + AMP  (cytosol)
   Genes: relA

746. guanosine 3'-diphosphate 5'-triphosphate 5'-phosphohydrolase, EC 3.6.1.40
   guanosine 3'-diphosphate 5'-triphosphate + H2O -> H(+) + phosphate + guanosine 3',5'-bis(diphosphate)  (cytosol)
   Genes: ppx

747. guanosine-3',5'-bis(diphosphate) 3'-diphosphohydrolase, EC 3.1.7.2
   H2O + guanosine 3',5'-bis(diphosphate) -> H(+) + diphosphate + GDP  (cytosol)
   Genes: spoT

748. N2-acetyl-L-ornithine amidohydrolase, EC 3.5.1.16
   H2O + N(2)-acetyl-L-ornithine -> acetate + L-ornithine  (cytosol)
   Genes: argE

749. pyridoxamine:oxygen oxidoreductase (deaminating)
   H2O + O2 + pyridoxamine -> H2O2 + pyridoxal + NH4(+)  (cytosol)
   Genes: pdxH

750. spontaneous reaction
   carbamate + 2 H(+) -> CO2 + NH4(+)  (cytosol)

751. adenosine 5'-monophosphate phosphohydrolase
   H2O + AMP -> adenosine + phosphate  (cytosol)
   Genes: ushA or ushA or ushA or surE or surE

752. (R)-3-hydroxybutanoyl-CoA:NADP+ oxidoreductase, EC 5.1.2.3
   (3S)-3-hydroxybutanoyl-CoA <-> (3R)-3-hydroxybutanoyl-CoA  (cytosol)
   Genes: fadJ and fadB

753. ATP:AMP phosphotransferase, EC 2.7.4.3
   ATP + AMP <-> 2 ADP  (cytosol)
   Genes: adk

754. L-histidinol-phosphate phosphohydrolase, EC 3.1.3.15
   H2O + L-histidinol phosphate -> phosphate + L-histidinol  (cytosol)
   Genes: hisB

755. ATP:cob(I)yrinic acid-a,c-diamide Cobeta-adenosyltransferase, EC 2.5.1.17
   2 ATP + FADH2 + 2 cob(II)yrinate a,c diamide -> 3 H(+) + 2 triphosphate + FAD + 2 adenosylcob(III)yrinate a,c-diamide  (cytosol)
   Genes: btuR

756. polyphosphate kinase I
   ATP + phosphate -> diphosphate + ADP  (cytosol)
   Genes: ppk

757. ATP:pyridoxal 5'-phosphotransferase, EC 2.7.1.35
   ATP + pyridoxamine -> H(+) + ADP + pyridoxamine 5'-phosphate  (cytosol)
   Genes: pdxY or pdxY

758. pyridoxamine-5'-phosphate:oxygen oxidoreductase (deaminating), EC 1.4.3.5
   H2O + O2 + pyridoxamine 5'-phosphate -> H2O2 + NH4(+) + pyridoxal 5'-phosphate  (cytosol)
   Genes: pdxH

759. 2',3'-cyclic AMP 3'-nucleotidohydrolase, EC 3.1.4.16
   H2O + 2',3'-cyclophospho-AMP -> H(+) + 3'-AMP  (cytosol)
   Genes: cpdB

760. adenosine 3'-phosphate phosphohydrolase
   H2O + 3'-AMP -> adenosine + phosphate  (cytosol)
   Genes: cpdB

761. (S)-dihydroorotate:quinone oxidoreductase, EC 1.3.5.2
   a quinone + (S)-dihydroorotate -> a quinol + orotate  (cytosol)
   Genes: pyrD

762. ATP:dIDP phosphotransferase, EC 2.7.4.6
   ATP + dIDP <-> ADP + dITP  (cytosol)
   Genes: ndk

763. 2'-deoxyinosine-5'-triphosphate pyrophosphohydrolase, EC 3.6.1.9, 3.6.1.66
   H2O + dITP -> H(+) + diphosphate + dIMP  (cytosol)
   Genes: rdgB

764. cytidine-5'-monophosphate phosphoribohydrolase, EC 3.2.2.10
   H2O + CMP -> cytosine + D-ribose 5-phosphate  (cytosol)
   Genes: ppnN

765. AMP phosphoribohydrolase, EC 3.2.2.4
   H2O + AMP -> adenine + D-ribose 5-phosphate  (cytosol)
   Genes: ppnN

766. ATP:pyridoxine 5'-phosphotransferase, EC 2.7.1.35
   pyridoxine + ATP -> H(+) + ADP + pyridoxine 5'-phosphate  (cytosol)
   Genes: pdxY or pdxY

767. polyphosphate kinase II
   ATP + diphosphate -> H(+) + triphosphate + ADP  (cytosol)
   Genes: ppk

768. L-arogenate hydro-lyase (decarboxylating L-phenylalanine-forming), EC 4.2.1.91
   H(+) + L-arogenate -> H2O + CO2 + L-phenylalanine  (cytosol)
   Genes: tcyJ

769. L-phenylalanine,tetrahydrobiopterin:oxygen oxidoreductase(4-hydroxylating), EC 1.14.16.1
   O2 + L-phenylalanine + (6R)-L-erythro-5,6,7,8-tetrahydrobiopterin -> (4aS,6R)-4a-hydroxy-L-erythro-5,6,7,8-tetrahydrobiopterin + L-tyrosine  (cytosol)
   Genes: phhA

770. 4a-hydroxytetrahydrobiopterin hydro-lyase, EC 4.2.1.96
   (4aS,6R)-4a-hydroxy-L-erythro-5,6,7,8-tetrahydrobiopterin -> H2O + (6R)-L-erythro-6,7-dihydrobiopterin  (cytosol)
   Genes: phhB

771. L-phenylalanine,tetrahydrobiopterin:oxygen oxidoreductase (4-hydroxylating)
   O2 + L-phenylalanine + (6R)-L-erythro-5,6,7,8-tetrahydrobiopterin <-> H2O + (6R)-L-erythro-6,7-dihydrobiopterin + L-tyrosine  (cytosol)
   Genes: phhA

772. phenylalanine deaminase, EC 4.3.1.24, 4.3.1.25
   L-phenylalanine -> (E)-cinnamate + NH4(+)  (cytosol)

773. trans-cinnamate,NADH:oxygen oxidoreductase (2,3-hydroxylating), EC 1.14.12.19
   H(+) + O2 + (E)-cinnamate + NADH -> NAD(+) + (2E)-3-(cis-5,6-dihydroxycyclohexa-1,3-dien-1-yl)prop-2-enoate  (cytosol)
   Genes: hcaF and hcaE and hcaC and hcaD

774. phenylalanine 2-monooxygenase, EC 1.13.12.9
   O2 + L-phenylalanine -> H2O + CO2 + 2-phenylacetamide  (cytosol)

775. diphosphate phosphohydrolase, EC 3.6.1.1
   H2O + diphosphate -> H(+) + 2 phosphate  (cytosol)
   Genes: ppaC or ppa

776. L-rhamnose ketol-isomerase, EC 5.3.1.14
   L-rhamnopyranose <-> L-rhamnulose  (cytosol)
   Genes: rhaA

777. ATP:L-xylulose 1-phosphotransferase, EC 2.7.1.5
   L-rhamnulose + ATP -> H(+) + ADP + L-rhamnulose 1-phosphate  (cytosol)
   Genes: rhaB

778. D-mannitol-1-phosphate phosphohydrolase, EC 3.1.3.22
   H2O + D-mannitol 1-phosphate -> D-mannitol + phosphate  (cytosol)
   Genes: hxpB or hxpB

779. O-phospho-L-serine phosphohydrolase, EC 3.1.3.3
   H2O + O-phospho-L-serine -> L-serine + phosphate  (cytosol)
   Genes: serB

780. ATP:glycerol 3-phosphotransferase, EC 2.7.1.30
   glycerol + ATP -> H(+) + ADP + sn-glycerol 3-phosphate  (cytosol)
   Genes: glpK

781. GTP diphosphate-lyase (cyclizing 3',5'-cyclic-GMP-forming), EC 4.6.1.2
   GTP -> diphosphate + 3',5'-cyclic GMP  (cytosol)
   Genes: cyaA

782. 3′,5′-cyclic-GMP phosphodiesterase, EC 3.1.4.35
   H2O + 3',5'-cyclic GMP -> H(+) + GMP  (cytosol)

783. nicotinamide amidohydrolase, EC 3.5.1.19
   H2O + nicotinamide -> NH4(+) + nicotinate  (cytosol)
   Genes: pncA

784. trans-4-hydroxy-L-proline dehydratase, EC 4.2.1.172
   trans-4-hydroxy-L-proline -> H2O + H(+) + (S)-1-pyrroline-5-carboxylate  (cytosol)

785. xanthosine 5'-triphosphate phosphohydrolase, EC 3.6.1.73
   H2O + XTP -> H(+) + phosphate + XDP  (cytosol)
   Genes: yjjX

786. 3-isopropylmalate hydro-lyase
   (2R,3S)-3-isopropylmalate <-> H2O + 2-isopropylmaleate  (cytosol)
   Genes: leuC and leuD

787. ATP:2-deoxy-D-ribose 5-phosphotransferase, EC 2.7.1.229
   ATP + 2-deoxy-D-ribose -> H(+) + ADP + 2-deoxy-D-ribose 5-phosphate  (cytosol)
   Genes: rbsK

788. ITP phosphohydrolase, EC 3.6.1.73
   H2O + ITP -> H(+) + phosphate + IDP  (cytosol)
   Genes: yjjX or ndk

789. ATP:IDP phosphotransferase, EC 2.7.4.6
   ATP + IDP <-> ADP + ITP  (cytosol)
   Genes: ndk

790. inosine 5'-triphosphate pyrophosphohydrolase, EC 3.6.1.9, 3.6.1.8, 3.6.1.66
   H2O + ITP -> H(+) + diphosphate + IMP  (cytosol)
   Genes: mazG